A KEGG organism pathway
Organism: Evansella cellulosilytica (Prokaryotes > Bacteria > Bacilli > Evansella) (part 1 of 2)
Derived from the reference map by orthology, which does not show that the pathway is active here.

Reaction sequence 1
(1) L-Aspartate <=> 4-Phospho-L-aspartate. ATP + L-Aspartate <=> ADP + 4-Phospho-L-aspartate (R00480, EC 2.7.2.4). Catalysed by aspartate kinase: Bcell_0865, Bcell_2443, Bcell_3160.
(2) 4-Phospho-L-aspartate <=> L-Aspartate 4-semialdehyde. L-Aspartate 4-semialdehyde + Orthophosphate + NADP+ <=> 4-Phospho-L-aspartate + NADPH + H+ (R02291, EC 1.2.1.11). Catalysed by aspartate-semialdehyde dehydrogenase: Bcell_2444.
(3) L-Aspartate 4-semialdehyde <=> L-2,4-Diaminobutanoate. L-Glutamate + L-Aspartate 4-semialdehyde <=> 2-Oxoglutarate + L-2,4-Diaminobutanoate (R06977, EC 2.6.1.76). Catalysed by diaminobutyrate-2-oxoglutarate transaminase: Bcell_1994.
(4) L-2,4-Diaminobutanoate <=> N(gamma)-Acetyldiaminobutyrate. L-2,4-Diaminobutanoate + Acetyl-CoA <=> N(gamma)-Acetyldiaminobutyrate + CoA (R06978, EC 2.3.1.178). Catalysed by L-2,4-diaminobutyric acid acetyltransferase: Bcell_1995.
(5) N(gamma)-Acetyldiaminobutyrate <=> Ectoine. N(gamma)-Acetyldiaminobutyrate <=> H2O + Ectoine (R06979, EC 4.2.1.108). Catalysed by L-ectoine synthase: Bcell_1993.

Reaction sequence 2
(1) beta-D-Glucose 6-phosphate <=> D-Glucono-1,5-lactone 6-phosphate. beta-D-Glucose 6-phosphate + NADP+ <=> D-Glucono-1,5-lactone 6-phosphate + NADPH + H+ (R02736, EC 1.1.1.363, 1.1.1.49). Catalysed by glucose-6-phosphate 1-dehydrogenase: Bcell_1992, Bcell_3667. Alternatively: beta-D-Glucose 6-phosphate + NAD+ <=> D-Glucono-1,5-lactone 6-phosphate + NADH + H+ (R10907, EC 1.1.1.363). Catalysed by glucose-6-phosphate 1-dehydrogenase: Bcell_1992, Bcell_3667.
(2) D-Glucono-1,5-lactone 6-phosphate <=> 6-Phospho-D-gluconate. D-Glucono-1,5-lactone 6-phosphate + H2O <=> 6-Phospho-D-gluconate (R02035, EC 3.1.1.31). Catalysed by 6-phosphogluconolactonase: Bcell_3702.
(3) 6-Phospho-D-gluconate <=> D-Ribulose 5-phosphate. 6-Phospho-D-gluconate + NADP+ <=> D-Ribulose 5-phosphate + CO2 + NADPH + H+ (R01528, EC 1.1.1.44). Catalysed by 6-phosphogluconate dehydrogenase: Bcell_3669. Alternatively: 6-Phospho-D-gluconate + NAD+ <=> D-Ribulose 5-phosphate + CO2 + NADH + H+ (R10221, EC 1.1.1.343). Catalysed by 6-phosphogluconate dehydrogenase: Bcell_3669.

Reaction sequence 3
(1) Nitrate <=> Nitrite. Nitrite + Acceptor + H2O <=> Nitrate + Reduced acceptor (R00798, EC 1.7.99.-). Catalysed by assimilatory nitrate reductase catalytic subunit: Bcell_0874, Bcell_2934.
(2) Nitrite <=> Ammonia. Ammonia + 2 H2O + 6 Oxidized ferredoxin <=> Nitrite + 6 Reduced ferredoxin + 6 H+ (R00790, EC 1.7.7.1). Catalysed by ferredoxin-nitrite reductase: Bcell_3351. Alternatively: Ammonia + 3 NAD+ + 2 H2O <=> Nitrite + 3 NADH + 3 H+ (R00787, EC 1.7.1.4). Catalysed by nitrite reductase [NAD(P)H] small subunit: Bcell_0248, Bcell_0873; nitrite reductase [NAD(P)H] large subunit: Bcell_0247. Alternatively: Ammonia + 3 NADP+ + 2 H2O <=> Nitrite + 3 NADPH + 3 H+ (R00789, EC 1.7.1.4). Catalysed by nitrite reductase [NAD(P)H] small subunit: Bcell_0248, Bcell_0873; nitrite reductase [NAD(P)H] large subunit: Bcell_0247.

Reaction sequence 4
(1) Acetyl-CoA <=> Acetyl phosphate. Acetyl-CoA + Orthophosphate <=> CoA + Acetyl phosphate (R00230, EC 2.3.1.8). Catalysed by phosphate acetyltransferase: Bcell_4133.
(2) Acetyl phosphate <=> Acetate. ATP + Acetate <=> ADP + Acetyl phosphate (R00315, EC 2.7.2.1). Catalysed by acetate kinase: Bcell_3245.

Reaction sequence 5
(1) Phosphoenolpyruvate + CO2 <=> Oxaloacetate. Orthophosphate + Oxaloacetate <=> H2O + Phosphoenolpyruvate + CO2 (R00345, EC 4.1.1.31). Catalysed by phosphoenolpyruvate carboxylase: Bcell_3679.
(2) Oxaloacetate <=> (S)-Malate. (S)-Malate + NAD+ <=> Oxaloacetate + NADH + H+ (R00342, EC 1.1.1.37). Catalysed by malate dehydrogenase: Bcell_3218.

Reaction sequence 6 (genes listed for only part of it)
(1) beta-D-Glucose 6-phosphate <=> D-Glucono-1,5-lactone 6-phosphate. Reaction R02736 (Bcell_1992, Bcell_3667), as in step 1 of reaction sequence 2. Alternatively: Reaction R10907 (Bcell_1992, Bcell_3667), as in step 1 of reaction sequence 2.
(2) D-Glucono-1,5-lactone 6-phosphate <=> 6-Phospho-D-gluconate. Reaction R02035 (Bcell_3702), as in step 2 of reaction sequence 2.
(3) 6-Phospho-D-gluconate <=> D-Ribulose 5-phosphate. Reaction R01528 (Bcell_3669), as in step 3 of reaction sequence 2. Alternatively: Reaction R10221 (Bcell_3669), as in step 3 of reaction sequence 2.
(4) D-Ribulose 5-phosphate <=> D-Xylulose 5-phosphate (R01529, EC 5.1.3.1). Catalysed by ribulose-phosphate 3-epimerase: Bcell_2547.
(5) From the product of step 3: D-Ribulose 5-phosphate <=> D-Ribose 5-phosphate. D-Ribose 5-phosphate <=> D-Ribulose 5-phosphate (R01056, EC 5.3.1.6). Catalysed by ribose 5-phosphate isomerase B: Bcell_2330, Bcell_4085.
(6) D-Ribose 5-phosphate + D-Xylulose 5-phosphate <=> Sedoheptulose 7-phosphate + D-Glyceraldehyde 3-phosphate. Sedoheptulose 7-phosphate + D-Glyceraldehyde 3-phosphate <=> D-Ribose 5-phosphate + D-Xylulose 5-phosphate (R01641, EC 2.2.1.1). Catalysed by transketolase: Bcell_0552, Bcell_2395.
(7) Sedoheptulose 7-phosphate + D-Glyceraldehyde 3-phosphate <=> D-Erythrose 4-phosphate + D-Fructose 6-phosphate. Reaction R08575. No gene is listed for this step.
(8) D-Erythrose 4-phosphate + D-Xylulose 5-phosphate <=> D-Fructose 6-phosphate + D-Glyceraldehyde 3-phosphate. D-Fructose 6-phosphate + D-Glyceraldehyde 3-phosphate <=> D-Erythrose 4-phosphate + D-Xylulose 5-phosphate (R01067, EC 2.2.1.1). Catalysed by transketolase: Bcell_0552, Bcell_2395.
(9) D-Fructose 6-phosphate <=> alpha-D-Glucose 6-phosphate. alpha-D-Glucose 6-phosphate <=> D-Fructose 6-phosphate (R13199, EC 5.3.1.9). Catalysed by glucose-6-phosphate isomerase: Bcell_3376.
(10) alpha-D-Glucose 6-phosphate <=> beta-D-Glucose 6-phosphate (R02739, EC 5.3.1.9). Catalysed by glucose-6-phosphate isomerase: Bcell_3376.

Reaction sequence 7 (genes listed for only part of it)
(1) Acetyl-CoA <=> Pyruvate. 2 Reduced ferredoxin + Acetyl-CoA + CO2 + 2 H+ <=> 2 Oxidized ferredoxin + Pyruvate + CoA (R01196, EC 1.2.7.1, 1.2.7.11). Catalysed by pyruvate ferredoxin oxidoreductase alpha subunit: Bcell_2176; pyruvate ferredoxin oxidoreductase gamma subunit: Bcell_2177; 2-oxoglutarate/2-oxoacid ferredoxin oxidoreductase subunit alpha: Bcell_0769, Bcell_2425; 2-oxoglutarate/2-oxoacid ferredoxin oxidoreductase subunit beta: Bcell_0770, Bcell_2424.
(2) Pyruvate <=> Phosphoenolpyruvate. Reaction R00199 or R00206. No gene is listed for this step.
(3) Phosphoenolpyruvate <=> Oxaloacetate. Reaction R00345 (Bcell_3679), as in step 1 of reaction sequence 5.
(4) Oxaloacetate <=> (S)-Malate. Reaction R00342 (Bcell_3218), as in step 2 of reaction sequence 5.
(5) (S)-Malate <=> Fumarate. (S)-Malate <=> Fumarate + H2O (R01082, EC 4.2.1.2). Catalysed by fumarate hydratase, class I: Bcell_0805; fumarate hydratase, class II: Bcell_1951, Bcell_2287.
(6) Fumarate <=> Succinate. Quinone + Succinate <=> Hydroquinone + Fumarate (R02164, EC 1.3.5.1). Catalysed by succinate dehydrogenase flavoprotein subunit: Bcell_3156; succinate dehydrogenase iron-sulfur subunit: Bcell_3155; succinate dehydrogenase cytochrome b subunit: Bcell_3157.
(7) Succinate <=> Succinyl-CoA. ATP + Succinate + CoA <=> ADP + Orthophosphate + Succinyl-CoA (R00405, EC 6.2.1.5). Catalysed by succinyl-CoA synthetase alpha subunit: Bcell_2514; succinyl-CoA synthetase beta subunit: Bcell_2515.
(8) Succinyl-CoA <=> 2-Oxoglutarate. 2 Reduced ferredoxin + Succinyl-CoA + CO2 + 2 H+ <=> 2 Oxidized ferredoxin + 2-Oxoglutarate + CoA (R01197, EC 1.2.7.11, 1.2.7.3). Catalysed by 2-oxoglutarate/2-oxoacid ferredoxin oxidoreductase subunit alpha: Bcell_0769, Bcell_2425; 2-oxoglutarate/2-oxoacid ferredoxin oxidoreductase subunit beta: Bcell_0770, Bcell_2424.
(9) 2-Oxoglutarate <=> Isocitrate. Isocitrate + NADP+ <=> 2-Oxoglutarate + CO2 + NADPH + H+ (R00267, EC 1.1.1.42). Catalysed by isocitrate dehydrogenase: Bcell_2843, Bcell_3219.
(10) Isocitrate <=> cis-Aconitate. Isocitrate <=> cis-Aconitate + H2O (R01900, EC 4.2.1.3). Catalysed by aconitate hydratase: Bcell_2140.
(11) cis-Aconitate <=> Citrate. Citrate <=> cis-Aconitate + H2O (R01325, EC 4.2.1.3). Catalysed by aconitate hydratase: Bcell_2140.
(12) Citrate <=> (3S)-Citryl-CoA. Reaction R01322. No gene is listed for this step.
(13) (3S)-Citryl-CoA <=> Oxaloacetate + Acetyl-CoA. Reaction R00354. No gene is listed for this step.

Reaction sequence 8 (genes listed for only part of it)
(1) CO2 + D-Ribulose 1,5-bisphosphate <=> 3-Phospho-D-glycerate. Reaction R00024. No gene is listed for this step.
(2) 3-Phospho-D-glycerate <=> 3-Phospho-D-glyceroyl phosphate. ATP + 3-Phospho-D-glycerate <=> ADP + 3-Phospho-D-glyceroyl phosphate (R01512, EC 2.7.2.3). Catalysed by phosphoglycerate kinase: Bcell_3519.
(3) 3-Phospho-D-glyceroyl phosphate <=> D-Glyceraldehyde 3-phosphate. D-Glyceraldehyde 3-phosphate + Orthophosphate + NAD+ <=> 3-Phospho-D-glyceroyl phosphate + NADH + H+ (R01061, EC 1.2.1.12). Catalysed by glyceraldehyde 3-phosphate dehydrogenase (phosphorylating): Bcell_3520.
(4) D-Glyceraldehyde 3-phosphate <=> Glycerone phosphate (R01015, EC 5.3.1.1). Catalysed by triosephosphate isomerase (TIM): Bcell_3518.
(5) D-Glyceraldehyde 3-phosphate + Glycerone phosphate <=> D-Fructose 1,6-bisphosphate. D-Fructose 1,6-bisphosphate <=> Glycerone phosphate + D-Glyceraldehyde 3-phosphate (R01068, EC 4.1.2.13). Catalysed by fructose-bisphosphate aldolase, class II: Bcell_4103.
(6) D-Fructose 1,6-bisphosphate <=> D-Fructose 6-phosphate. Reaction R00762. No gene is listed for this step.
(7) D-Fructose 6-phosphate + D-Glyceraldehyde 3-phosphate <=> D-Erythrose 4-phosphate + D-Xylulose 5-phosphate. Reaction R01067 (Bcell_0552, Bcell_2395), as in step 8 of reaction sequence 6.
(8) D-Erythrose 4-phosphate + Glycerone phosphate <=> Sedoheptulose 1,7-bisphosphate. Sedoheptulose 1,7-bisphosphate <=> Glycerone phosphate + D-Erythrose 4-phosphate (R01829, EC 4.1.2.13). Catalysed by fructose-bisphosphate aldolase, class II: Bcell_4103.
(9) From the product of step 7: D-Erythrose 4-phosphate + D-Fructose 6-phosphate <=> Sedoheptulose 7-phosphate + D-Glyceraldehyde 3-phosphate. Reaction R08575. No gene is listed for this step.
(10) From the product of step 8: Sedoheptulose 1,7-bisphosphate <=> Sedoheptulose 7-phosphate. Reaction R01845. No gene is listed for this step.
(11) Sedoheptulose 7-phosphate + D-Glyceraldehyde 3-phosphate <=> D-Ribose 5-phosphate + D-Xylulose 5-phosphate. Reaction R01641 (Bcell_0552, Bcell_2395), as in step 6 of reaction sequence 6.
(12) D-Ribose 5-phosphate <=> D-Ribulose 5-phosphate. Reaction R01056 (Bcell_2330, Bcell_4085), as in step 5 of reaction sequence 6.
(13) From the product of step 11: D-Xylulose 5-phosphate <=> D-Ribulose 5-phosphate. Reaction R01529 (Bcell_2547), as in step 4 of reaction sequence 6.
(14) D-Ribulose 5-phosphate <=> D-Ribulose 1,5-bisphosphate. Reaction R01523. No gene is listed for this step.

Reaction sequence 9 (genes listed for only part of it)
(1) D-Gluconic acid <=> 2-Dehydro-3-deoxy-D-gluconate. Reaction R01538. No gene is listed for this step.
(2) 2-Dehydro-3-deoxy-D-gluconate <=> 2-Dehydro-3-deoxy-6-phospho-D-gluconate. ATP + 2-Dehydro-3-deoxy-D-gluconate <=> ADP + 2-Dehydro-3-deoxy-6-phospho-D-gluconate (R01541, EC 2.7.1.45). Catalysed by 2-dehydro-3-deoxygluconokinase: Bcell_3699, Bcell_3751.
(3) 2-Dehydro-3-deoxy-6-phospho-D-gluconate <=> D-Glyceraldehyde 3-phosphate + Pyruvate (R05605, EC 4.1.2.14). Catalysed by 2-dehydro-3-deoxyphosphogluconate aldolase / (4S)-4-hydroxy-2-oxoglutarate aldolase: Bcell_3750.
(4) D-Glyceraldehyde 3-phosphate <=> 3-Phospho-D-glyceroyl phosphate. Reaction R01061 (Bcell_3520), as in step 3 of reaction sequence 8.
(5) 3-Phospho-D-glyceroyl phosphate <=> 3-Phospho-D-glycerate. Reaction R01512 (Bcell_3519), as in step 2 of reaction sequence 8.

Reaction sequence 10 (genes listed for only part of it)
(1) Sulfate <=> Adenylyl sulfate. ATP + Sulfate <=> Diphosphate + Adenylyl sulfate (R00529, EC 2.7.7.4). Catalysed by sulfate adenylyltransferase: Bcell_3353.
(2) Adenylyl sulfate <=> 3'-Phosphoadenylyl sulfate. ATP + Adenylyl sulfate <=> ADP + 3'-Phosphoadenylyl sulfate (R00509, EC 2.7.1.25). Catalysed by adenylylsulfate kinase: Bcell_3352.
(3) 3'-Phosphoadenylyl sulfate <=> Sulfite. Thioredoxin + 3'-Phosphoadenylyl sulfate <=> Thioredoxin disulfide + Sulfite + Adenosine 3',5'-bisphosphate (R02021, EC 1.8.4.8). Catalysed by phosphoadenosine phosphosulfate reductase: Bcell_3354.
(4) Sulfite <=> Hydrogen sulfide. Reaction R00858 or R00859. No gene is listed for this step.

Further reactions
Acetyl-CoA <=> Malonyl-CoA. ATP + Acetyl-CoA + HCO3- <=> ADP + Orthophosphate + Malonyl-CoA (R00742, EC 6.4.1.2). Catalysed by acetyl-CoA carboxylase, biotin carboxylase subunit: Bcell_1711; acetyl-CoA carboxylase carboxyl transferase subunit alpha: Bcell_3226; acetyl-CoA carboxylase carboxyl transferase subunit beta: Bcell_3227; acetyl-CoA carboxylase biotin carboxyl carrier protein: Bcell_1710.
Propanoyl-CoA <=> (S)-Methylmalonyl-CoA. ATP + Propanoyl-CoA + HCO3- <=> ADP + Orthophosphate + (S)-Methylmalonyl-CoA (R01859, EC 6.4.1.3). Catalysed by propionyl-CoA carboxylase beta subunit: Bcell_1746.
(R)-Methylmalonyl-CoA <=> Succinyl-CoA (R00833, EC 5.4.99.2). Catalysed by methylmalonyl-CoA mutase, N-terminal domain: Bcell_1744; methylmalonyl-CoA mutase, C-terminal domain: Bcell_1745.
Crotonoyl-CoA <=> (S)-3-Hydroxybutanoyl-CoA. (S)-3-Hydroxybutanoyl-CoA <=> Crotonoyl-CoA + H2O (R03026, EC 4.2.1.17). Catalysed by enoyl-CoA hydratase: Bcell_3165.
(S)-3-Hydroxybutanoyl-CoA <=> Acetoacetyl-CoA. (S)-3-Hydroxybutanoyl-CoA + NAD+ <=> Acetoacetyl-CoA + NADH + H+ (R01975, EC 1.1.1.35). Catalysed by 3-hydroxyacyl-CoA dehydrogenase: Bcell_3450.
Acetoacetyl-CoA <=> Acetyl-CoA. 2 Acetyl-CoA <=> CoA + Acetoacetyl-CoA (R00238, EC 2.3.1.16, 2.3.1.9). Catalysed by acetyl-CoA C-acetyltransferase: Bcell_4117; acetyl-CoA acyltransferase: Bcell_3449.
Catechol <=> 2-Hydroxymuconate semialdehyde. Catechol + Oxygen <=> 2-Hydroxymuconate semialdehyde (R00816, EC 1.13.11.2). Catalysed by catechol 2,3-dioxygenase: Bcell_1320.
2-Hydroxymuconate <=> gamma-Oxalocrotonate (R03966, EC 5.3.2.6). Catalysed by 4-oxalocrotonate tautomerase: Bcell_4128.
Acetaldehyde <=> Acetyl-CoA. Acetaldehyde + CoA + NAD+ <=> Acetyl-CoA + NADH + H+ (R00228, EC 1.2.1.10). Catalysed by acetaldehyde dehydrogenase / alcohol dehydrogenase: Bcell_1976.
4-Methylcatechol <=> 2-Hydroxy-5-methyl-cis,cis-muconic semialdehyde. 4-Methylcatechol + Oxygen <=> 2-Hydroxy-5-methyl-cis,cis-muconic semialdehyde (R05295, EC 1.13.11.2). Catalysed by catechol 2,3-dioxygenase: Bcell_1320.
2-Hydroxy-5-methyl-cis,cis-muconate <=> 2-Oxo-5-methyl-cis-muconate (R05389, EC 5.3.2.6). Catalysed by 4-oxalocrotonate tautomerase: Bcell_4128.
(R)-3-Hydroxybutanoyl-CoA <=> Crotonoyl-CoA. (R)-3-Hydroxybutanoyl-CoA <=> Crotonoyl-CoA + H2O (R03027, EC 4.2.1.55). Catalysed by 3-hydroxybutyryl-CoA dehydratase: Bcell_3217.
Oxaloacetate + Acetyl-CoA <=> Citrate. Citrate + CoA <=> Acetyl-CoA + H2O + Oxaloacetate (R00351, EC 2.3.3.1). Catalysed by citrate synthase: Bcell_3220.
Isocitrate <=> Oxalosuccinate. Isocitrate + NADP+ <=> Oxalosuccinate + NADPH + H+ (R01899, EC 1.1.1.42). Catalysed by isocitrate dehydrogenase: Bcell_2843, Bcell_3219.
Oxalosuccinate <=> 2-Oxoglutarate. Oxalosuccinate <=> 2-Oxoglutarate + CO2 (R00268, EC 1.1.1.42). Catalysed by isocitrate dehydrogenase: Bcell_2843, Bcell_3219.
2-Oxoglutarate <=> L-Glutamate. L-Glutamate + NADP+ + H2O <=> 2-Oxoglutarate + Ammonia + NADPH + H+ (R00248, EC 1.4.1.13, 1.4.1.4). Catalysed by glutamate dehydrogenase (NADP+): Bcell_2228; glutamate synthase (NADPH) large chain: Bcell_0985.
Glycine <=> L-Serine. 5,10-Methylenetetrahydrofolate + Glycine + H2O <=> Tetrahydrofolate + L-Serine (R00945, EC 2.1.2.1). Catalysed by glycine hydroxymethyltransferase: Bcell_4082.
Hydroxypyruvate <=> D-Glycerate. D-Glycerate + NAD+ <=> Hydroxypyruvate + NADH + H+ (R01388, EC 1.1.1.26, 1.1.1.81). Catalysed by glyoxylate reductase: Bcell_1349; glyoxylate/hydroxypyruvate/2-ketogluconate reductase: Bcell_2041.
D-Glycerate <=> 2-Phospho-D-glycerate. D-Glycerate + ATP <=> 2-Phospho-D-glycerate + ADP (R08572, EC 2.7.1.165). Catalysed by glycerate 2-kinase: Bcell_1350.
2-Phospho-D-glycerate <=> Phosphoenolpyruvate. 2-Phospho-D-glycerate <=> Phosphoenolpyruvate + H2O (R00658, EC 4.2.1.11). Catalysed by enolase 1/2/3: Bcell_3516.
(3S)-3-Hydroxyadipyl-CoA <=> 3-Oxoadipyl-CoA. (3S)-3-Hydroxyadipyl-CoA + NAD+ <=> 3-Oxoadipyl-CoA + NADH + H+ (R06941, EC 1.1.1.157). Catalysed by 3-hydroxybutyryl-CoA dehydrogenase: Bcell_4116.
3-Oxoadipyl-CoA <=> Succinyl-CoA. Succinyl-CoA + Acetyl-CoA <=> CoA + 3-Oxoadipyl-CoA (R00829, EC 2.3.1.16). Catalysed by acetyl-CoA acyltransferase: Bcell_3449.
Acetate <=> Acetyl-CoA. ATP + Acetate + CoA <=> AMP + Diphosphate + Acetyl-CoA (R00235, EC 6.2.1.1). Catalysed by acetyl-CoA synthetase: Bcell_1949.
10-Formyltetrahydrofolate <=> 5,10-Methenyltetrahydrofolate. 5,10-Methenyltetrahydrofolate + H2O <=> 10-Formyltetrahydrofolate + H+ (R01655, EC 3.5.4.9). Catalysed by methylenetetrahydrofolate dehydrogenase (NADP+) / methenyltetrahydrofolate cyclohydrolase: Bcell_1714.
5,10-Methenyltetrahydrofolate <=> 5,10-Methylenetetrahydrofolate. 5,10-Methylenetetrahydrofolate + NADP+ <=> 5,10-Methenyltetrahydrofolate + NADPH (R01220, EC 1.5.1.5). Catalysed by methylenetetrahydrofolate dehydrogenase (NADP+) / methenyltetrahydrofolate cyclohydrolase: Bcell_1714.
5,10-Methylenetetrahydrofolate <=> 5-Methyltetrahydrofolate. 5-Methyltetrahydrofolate + NAD+ <=> 5,10-Methylenetetrahydrofolate + NADH + H+ (R07168, EC 1.5.1.54). Catalysed by methionine synthase / methylenetetrahydrofolate reductase (NADH): Bcell_3345.
Phosphoenolpyruvate <=> (2R)-O-Phospho-3-sulfolactate. (2R)-O-Phospho-3-sulfolactate <=> Sulfite + Phosphoenolpyruvate (R07476, EC 4.4.1.19). Catalysed by phosphosulfolactate synthase: Bcell_3136.
(2R)-3-Sulfolactate <=> 3-Sulfopyruvate. (2R)-3-Sulfolactate + NAD+ <=> 3-Sulfopyruvate + NADH + H+ (R07136, EC 1.1.1.37). Catalysed by malate dehydrogenase: Bcell_3218.
L-Ribulose 5-phosphate <=> D-Xylulose 5-phosphate (R05850, EC 5.1.3.4). Catalysed by L-ribulose-5-phosphate 4-epimerase: Bcell_1211.
D-Galacturonate <=> D-Tagaturonate (R01983, EC 5.3.1.12). Catalysed by glucuronate isomerase: Bcell_0550.
3-Oxopropanoate <=> Acetyl-CoA. 3-Oxopropanoate + CoA + NAD+ <=> Acetyl-CoA + CO2 + NADH + H+ (R00705, EC 1.2.1.18, 1.2.1.27). Catalysed by malonate-semialdehyde dehydrogenase (acetylating) / methylmalonate-semialdehyde dehydrogenase: Bcell_1317.
3-Oxopropanoate <=> Acetyl-CoA. 3-Oxopropanoate + CoA + NADP+ <=> Acetyl-CoA + CO2 + NADPH + H+ (R00706, EC 1.2.1.18). Catalysed by malonate-semialdehyde dehydrogenase (acetylating) / methylmalonate-semialdehyde dehydrogenase: Bcell_1317.
D-Fructose 6-phosphate <=> D-Fructose 1,6-bisphosphate. ATP + D-Fructose 6-phosphate <=> ADP + D-Fructose 1,6-bisphosphate (R00756, EC 2.7.1.11). Catalysed by 6-phosphofructokinase 1: Bcell_2196, Bcell_3225.
Ectoine <=> N(alpha)-Acetyl-L-2,4-diaminobutyrate. Ectoine + H2O <=> N(alpha)-Acetyl-L-2,4-diaminobutyrate (R09800, EC 3.5.4.44). Catalysed by ectoine hydrolase: Bcell_3360.
Thiosulfate <=> Tetrathionate. 2 Thiosulfate + Decylubiquinone <=> Tetrathionate + Decylubiquinol (R07177, EC 1.8.5.2). Catalysed by thiosulfate dehydrogenase (quinone) large subunit: Bcell_0588, Bcell_0591, Bcell_2883, Bcell_3031.
(S)-Malate <=> Oxaloacetate. (S)-Malate + Quinone <=> Oxaloacetate + Hydroquinone (R00361, EC 1.1.5.4). Catalysed by malate dehydrogenase (quinone): Bcell_4253.
Acetaldehyde <=> Acetate. Acetaldehyde + NAD+ + H2O <=> Acetate + NADH + H+ (R00710, EC 1.2.1.3). Catalysed by aldehyde dehydrogenase (NAD+): Bcell_0784.
Glycolate <=> Glyoxylate. Glycolate + NADP+ <=> Glyoxylate + NADPH + H+ (R00465, EC 1.1.1.79). Catalysed by glyoxylate/hydroxypyruvate/2-ketogluconate reductase: Bcell_2041.
Glycolate <=> Glyoxylate. Glycolate + NAD+ <=> Glyoxylate + NADH + H+ (R00717, EC 1.1.1.26). Catalysed by glyoxylate reductase: Bcell_1349.
Pyruvate <=> Phosphoenolpyruvate. ATP + Pyruvate <=> ADP + Phosphoenolpyruvate (R00200, EC 2.7.1.40). Catalysed by pyruvate kinase: Bcell_3224.

Name of this pathway: Microbial metabolism in diverse environments - Evansella cellulosilytica
KEGG pathway bco01120
Class: Pathway map
